A KEGG organism pathway
Organism: Candidatus Nitrosopumilus sp. SW (Prokaryotes > Archaea > Nitrososphaerota > Nitrosopumilus)
Projected from a reference pathway through KEGG orthologs, so not all of it need apply to this organism.

[Genes]
Nisw_00145: anthranilate synthase component I family protein [K01657; EC 4.1.3.27]
Nisw_00140: aminodeoxychorismate/anthranilate synthase component II [K01658; EC 4.1.3.27]
Nisw_08070: 3-hydroxy-5-phosphonooxypentane-2,4-dione thiolase [K08321; EC 2.3.1.245]
Nisw_01825: ABC transporter substrate-binding protein [K02035]
Nisw_01215: ABC transporter permease [K02033]
Nisw_01220: ABC transporter permease [K02034]
Nisw_08125: ABC transporter ATP-binding protein [K02031]
Nisw_01640: ABC transporter ATP-binding protein [K02032]
secY (Nisw_02810): preprotein translocase subunit SecY [K03076]
ftsY (Nisw_02840): signal recognition particle-docking protein FtsY [K03110]
Nisw_02220: signal recognition particle protein [K03106; EC 3.6.5.4]

Name of this pathway: Quorum sensing - Candidatus Nitrosopumilus sp. SW
KEGG pathway niw02024
Class: Cellular Processes > Cellular community - prokaryotes
